A KEGG organism pathway
Organism: Bartonella sp. JB15 (Prokaryotes > Bacteria > Alphaproteobacteria > Bartonella)
Derived from the reference map by orthology, which does not show that the pathway is active here.

[Reactions]
* di-trans,poly-cis-Undecaprenyl diphosphate => di-trans,poly-cis-Undecaprenyl phosphate. di-trans,poly-cis-Undecaprenyl diphosphate + H2O <=> di-trans,poly-cis-Undecaprenyl phosphate + Orthophosphate (R05627, EC 3.6.1.27). Catalysed by undecaprenyl-diphosphatase: BJB15x_003950.

Name of this pathway: Teichoic acid biosynthesis - Bartonella sp. JB15
KEGG pathway bart00552
Class: Metabolism > Glycan biosynthesis and metabolism
